Arginine and proline metabolism in Lactiplantibacillus plantarum ZJ316
Subsystem of Lactobacillus plantarum ZJ316 (Tjmoutinho/Lactobacillus), a genome-scale metabolic model of Lactiplantibacillus plantarum ZJ316. It holds 21 reactions and 17 genes.
The model file names no subsystems; reactions are grouped by the subsystem or pathway that their identifiers have in BiGG, VMH, KEGG or MetaCyc, so a group may be only a fragment of its pathway.

- H2O + H+ + Creatinine <-> NH3 + N-Methylhydantoin in the cytosol. Creatinine iminohydrolase (EC 3.5.4.1, 3.5.4.21), encoded by 1284663_._3_._peg_._1458.
- NH3 + 2,5-Dioxopentanoate -> H2O + H+ + 1-Pyrroline-4-hydroxy-2-carboxylate in the cytosol. 1-Pyrroline-4-hydroxy-2-carboxylate aminohydrolase (decyclizing) (EC 3.5.4.22), encoded by 1284663_._3_._peg_._1456.
- H2O + NADP + gamma-glutamyl-gamma-butyraldehyde -> NADPH + 2 H+ + gamma-Glutamyl-GABA in the cytosol. gamma-glutamyl-gamma aminobutyric acid dehydrogenase (EC 1.2.1.-), encoded by 1284663_._3_._peg_._2459.
- 2-Oxoglutarate + N-Acetylornithine <-> L-Glutamate + 2-Acetamido-5-oxopentanoate in the cytosol. N2-Acetyl-L-ornithine:2-oxoglutarate aminotransferase (EC 2.6.1.11), encoded by 1284663_._3_._peg_._667.
- ATP + L-Glutamate <-> ADP + L-Glutamyl 5-phosphate in the cytosol. ATP:L-glutamate 5-phosphotransferase (EC 2.7.2.11), encoded by 1284663_._3_._peg_._240.
- NADPH + H+ + L-Glutamyl 5-phosphate -> NADP + Phosphate + L-Glutamate5-semialdehyde in the cytosol. L-glutamate-5-semialdehyde:NADP+ 5-oxidoreductase (phosphorylating) (EC 1.2.1.41), encoded by 1284663_._3_._peg_._241.
- L-Glutamate5-semialdehyde -> H2O + H+ + 1-Pyrroline-5-carboxylate in the cytosol. L-glutamate 5-semialdehyde dehydratase (spontaneous), no gene assigned.
- NADP + L-Proline <-> NADPH + 2 H+ + 1-Pyrroline-5-carboxylate in the cytosol. L-Proline:NADP+ 5-oxidoreductase (EC 1.5.1.2), encoded by 1284663_._3_._peg_._694.
- NAD + L-Proline <-> NADH + 2 H+ + 1-Pyrroline-5-carboxylate in the cytosol. L-Proline:NAD+ 5-oxidoreductase (EC 1.5.1.2), encoded by 1284663_._3_._peg_._694.
- Acetyl-CoA + L-Glutamate -> CoA + H+ + N-Acetyl-L-glutamate in the cytosol. Acetyl-CoA:L-glutamate N-acetyltransferase (EC 2.3.1.1), encoded by 1284663_._3_._peg_._665.
- L-Glutamate + N-Acetylornithine <-> Ornithine + N-Acetyl-L-glutamate in the cytosol. N2-Acetyl-L-ornithine:L-glutamate N-acetyltransferase (EC 2.3.1.35), encoded by 1284663_._3_._peg_._665.
- Ornithine + H+ -> CO2 + Putrescine in the cytosol. L-ornithine carboxy-lyase (putrescine-forming) (EC 4.1.1.17), encoded by 1284663_._3_._peg_._1686.
- L-Arginine + GABA <-> Ornithine + 4-Guanidinobutanoate in the cytosol. L-Arginine:4-aminobutanoate amidinotransferase (EC 2.1.4.1), encoded by 1284663_._3_._peg_._153.
- Ornithine + Carbamoylphosphate -> Phosphate + H+ + Citrulline in the cytosol. Carbamoyl-phosphate:L-ornithine carbamoyltransferase (EC 2.1.3.3), encoded by 1284663_._3_._peg_._668.
- ATP + N-Acetyl-L-glutamate <-> ADP + n-acetylglutamyl-phosphate in the cytosol. ATP:N-acetyl-L-glutamate 5-phosphotransferase (EC 2.7.2.8), encoded by 1284663_._3_._peg_._666 or 1284663_._3_._peg_._666.
- NADPH + H+ + n-acetylglutamyl-phosphate -> NADP + Phosphate + 2-Acetamido-5-oxopentanoate in the cytosol. N-acetyl-L-glutamate-5-semialdehyde:NADP+ 5-oxidoreductase (phosphrylating) (EC 1.2.1.38), encoded by 1284663_._3_._peg_._664.
- H2O + 4-Guanidinobutanamide -> NH3 + 4-Guanidinobutanoate in the cytosol. 4-Guanidinobutanamide amidohydrolase (EC 3.5.1.4), encoded by 1284663_._3_._peg_._588.
- Carbamoylphosphate + N-Acetylornithine -> Phosphate + H+ + N-Acetyl-L-citrulline in the cytosol. carbamoyl-phosphate:N2-acetyl-L-ornithine carbamoyltransferase (EC 2.1.3.9), encoded by 1284663_._3_._peg_._1103 or 1284663_._3_._peg_._152.
- H2O + NADP + 4-Aminobutanal -> NADPH + 2 H+ + GABA in the cytosol. 4-Aminobutyraldehyde:NAD+ oxidoreductase (EC 1.2.1.3), encoded by 1284663_._3_._peg_._263.
- H2O + NAD + 4-Aminobutanal -> NADH + 2 H+ + GABA in the cytosol. 4-aminobutanal:NAD+ 1-oxidoreductase (EC 1.2.1.-, 1.2.1.19, 1.2.1.3), encoded by 1284663_._3_._peg_._263 or 1284663_._3_._peg_._2459.
- H2O + NAD + gamma-glutamyl-gamma-butyraldehyde -> NADH + 2 H+ + gamma-Glutamyl-GABA in the cytosol. rxn05126 (EC 1.2.1.-), encoded by 1284663_._3_._peg_._2459.

Genes: 1284663_._3_._peg_._240, 1284663_._3_._peg_._665, 1284663_._3_._peg_._1458, 1284663_._3_._peg_._1686, 1284663_._3_._peg_._1456, 1284663_._3_._peg_._2459, 1284663_._3_._peg_._667, 1284663_._3_._peg_._588, 1284663_._3_._peg_._666, 1284663_._3_._peg_._694, 1284663_._3_._peg_._1103, 1284663_._3_._peg_._152, 1284663_._3_._peg_._153, 1284663_._3_._peg_._263, 1284663_._3_._peg_._241, 1284663_._3_._peg_._664, 1284663_._3_._peg_._668